A KEGG organism pathway
Organism: Variovorax paradoxus S110 (Prokaryotes > Bacteria > Betaproteobacteria > Variovorax)
Projected from a reference pathway through KEGG orthologs, so not all of it need apply to this organism.

[Reaction sequence 1]
1) L-Aspartate => 4-Phospho-L-aspartate. ATP + L-Aspartate <=> ADP + 4-Phospho-L-aspartate (R00480, EC 2.7.2.4). Catalysed by aspartate kinase: Vapar_3086.
2) 4-Phospho-L-aspartate => L-Aspartate 4-semialdehyde. L-Aspartate 4-semialdehyde + Orthophosphate + NADP+ <=> 4-Phospho-L-aspartate + NADPH + H+ (R02291, EC 1.2.1.11). Catalysed by aspartate-semialdehyde dehydrogenase: Vapar_1419.
3) L-Aspartate 4-semialdehyde => (2S,4S)-4-Hydroxy-2,3,4,5-tetrahydrodipicolinate. L-Aspartate 4-semialdehyde + Pyruvate <=> (2S,4S)-4-Hydroxy-2,3,4,5-tetrahydrodipicolinate + H2O (R10147, EC 4.3.3.7). Catalysed by 4-hydroxy-tetrahydrodipicolinate synthase: Vapar_6264, Vapar_5604, Vapar_5676, Vapar_5532, Vapar_1836, Vapar_6033, Vapar_3432.
4) (2S,4S)-4-Hydroxy-2,3,4,5-tetrahydrodipicolinate => 2,3,4,5-Tetrahydrodipicolinate. 2,3,4,5-Tetrahydrodipicolinate + NAD+ + H2O <=> (2S,4S)-4-Hydroxy-2,3,4,5-tetrahydrodipicolinate + NADH + H+ (R04198, EC 1.17.1.8). Catalysed by 4-hydroxy-tetrahydrodipicolinate reductase: Vapar_0408. Alternatively: 2,3,4,5-Tetrahydrodipicolinate + NADP+ + H2O <=> (2S,4S)-4-Hydroxy-2,3,4,5-tetrahydrodipicolinate + NADPH + H+ (R04199, EC 1.17.1.8). Catalysed by 4-hydroxy-tetrahydrodipicolinate reductase: Vapar_0408.
5) 2,3,4,5-Tetrahydrodipicolinate => N-Succinyl-2-L-amino-6-oxoheptanedioate. Succinyl-CoA + 2,3,4,5-Tetrahydrodipicolinate + H2O <=> CoA + N-Succinyl-2-L-amino-6-oxoheptanedioate (R04365, EC 2.3.1.117). Catalysed by 2,3,4,5-tetrahydropyridine-2,6-dicarboxylate N-succinyltransferase: Vapar_2719.
6) N-Succinyl-2-L-amino-6-oxoheptanedioate <=> N-Succinyl-LL-2,6-diaminoheptanedioate. N-Succinyl-LL-2,6-diaminoheptanedioate + 2-Oxoglutarate <=> N-Succinyl-2-L-amino-6-oxoheptanedioate + L-Glutamate (R04475, EC 2.6.1.17). Catalysed by acetylornithine/N-succinyldiaminopimelate aminotransferase: Vapar_1452; N-succinyldiaminopimelate aminotransferase: Vapar_2720.
7) N-Succinyl-LL-2,6-diaminoheptanedioate => LL-2,6-Diaminoheptanedioate. N-Succinyl-LL-2,6-diaminoheptanedioate + H2O <=> Succinate + LL-2,6-Diaminoheptanedioate (R02734, EC 3.5.1.18). Catalysed by succinyl-diaminopimelate desuccinylase: Vapar_2717, Vapar_3929, Vapar_5606.
8) LL-2,6-Diaminoheptanedioate <=> meso-2,6-Diaminoheptanedioate (R02735, EC 5.1.1.7). Catalysed by diaminopimelate epimerase: Vapar_0899.
9) meso-2,6-Diaminoheptanedioate => L-Lysine. meso-2,6-Diaminoheptanedioate <=> L-Lysine + CO2 (R00451, EC 4.1.1.20). Catalysed by diaminopimelate decarboxylase: Vapar_1136.

[Further reactions]
2-Oxoadipate <=> L-2-Aminoadipate. L-2-Aminoadipate + 2-Oxoglutarate <=> 2-Oxoadipate + L-Glutamate (R01939, EC 2.6.1.39). Catalysed by 2-aminoadipate transaminase: Vapar_0745, Vapar_2572.
meso-2,6-Diaminoheptanedioate => UDP-N-acetylmuramoyl-L-alanyl-gamma-D-glutamyl-meso-2,6-diaminopimelate. ATP + UDP-N-acetylmuramoyl-L-alanyl-D-glutamate + meso-2,6-Diaminoheptanedioate <=> ADP + Orthophosphate + UDP-N-acetylmuramoyl-L-alanyl-gamma-D-glutamyl-meso-2,6-diaminopimelate (R02788, EC 6.3.2.13). Catalysed by UDP-N-acetylmuramoyl-L-alanyl-D-glutamate--2,6-diaminopimelate ligase: Vapar_0914.
UDP-N-acetylmuramoyl-L-alanyl-gamma-D-glutamyl-meso-2,6-diaminopimelate => UDP-N-acetylmuramoyl-L-alanyl-D-glutamyl-6-carboxy-L-lysyl-D-alanyl-D-alanine. ATP + UDP-N-acetylmuramoyl-L-alanyl-gamma-D-glutamyl-meso-2,6-diaminopimelate + D-Alanyl-D-alanine <=> ADP + Orthophosphate + UDP-N-acetylmuramoyl-L-alanyl-D-glutamyl-6-carboxy-L-lysyl-D-alanyl-D-alanine (R04617, EC 6.3.2.10). Catalysed by UDP-N-acetylmuramoyl-tripeptide--D-alanyl-D-alanine ligase: Vapar_0915.
L-Homoserine <=> L-Aspartate 4-semialdehyde. L-Homoserine + NAD+ <=> L-Aspartate 4-semialdehyde + NADH + H+ (R01773, EC 1.1.1.3). Catalysed by homoserine dehydrogenase: Vapar_1831, Vapar_2035.
L-Homoserine <=> L-Aspartate 4-semialdehyde. L-Homoserine + NADP+ <=> L-Aspartate 4-semialdehyde + NADPH + H+ (R01775, EC 1.1.1.3). Catalysed by homoserine dehydrogenase: Vapar_1831, Vapar_2035.

This pathway is Lysine biosynthesis - Variovorax paradoxus S110.
KEGG pathway vap00300
Class: Metabolism > Amino acid metabolism

[Modules complete in this genome]
Lysine biosynthesis, succinyl-DAP pathway, aspartate => lysine (M00016)
